# Cardiolipin Biosynthesis CL(i-13:0/i-24:0/i-19:0/a-25:0) (SMP0060745, PW061695)

Organism: Homo sapiens
Category: Disease

## Summary
Cardiolipin (CL) is an important component of the inner mitochondrial membrane where it constitutes about 20% of the total lipid composition. It is essential for the optimal function of numerous enzymes that are involved in mitochondrial energy metabolism. (Wikipedia) Cardiolipin biosynthesis occurs mainly in the mitochondria, but there also exists an alternative synthesis route for CDP-diacylglycerol that takes place in the endoplasmic reticulum. This second route may supplement this pathway. All membrane-localized enzymes are coloured dark green in the image. First, dihydroxyacetone phosphate (or glycerone phosphate) from glycolysis is used by the cytosolic enzyme glycerol-3-phosphate dehydrogenase [NAD(+)] to synthesize sn-glycerol 3-phosphate. Second, the mitochondrial outer membrane enzyme glycerol-3-phosphate acyltransferase esterifies an acyl-group to the sn-1 position of sn-glycerol 3-phosphate to form 1-acyl-sn-glycerol 3-phosphate (lysophosphatidic acid or LPA). Third, the enzyme 1-acyl-sn-glycerol-3-phosphate acyltransferase converts LPA into phosphatidic acid (PA or 1,2-diacyl-sn-glycerol 3-phosphate) by esterifying an acyl-group to the sn-2 position of the glycerol backbone. PA is then transferred to the inner mitochondrial membrane to continue cardiolipin synthesis. Fourth, magnesium-dependent phosphatidate cytidylyltransferase catalyzes the conversion of PA into CDP-diacylglycerol. Fifth, CDP-diacylglycerol--glycerol-3-phosphate 3-phosphatidyltransferase synthesizes phosphatidylglycerophosphate (PGP). Sixth, phosphatidylglycerophosphatase and protein-tyrosine phosphatase dephosphorylates PGP to form phosphatidylglycerol (PG). Last, cardiolipin synthase catalyzes the synthesis of cardiolipin by transferring a phosphatidyl group from a second CDP-diacylglycerol to PG. It requires a divalent metal cation cofactor. Newly synthesized cardiolipins undergo remodeling, a process carried out by the enzyme tafazzin. A mutated tafazzin gene disrupts this post-synthetic remodeling and causes Barth syndrome (BTHS), an X-linked human disease (PMID: 16973164). BTHS patients seem to lack acyl specificity and consequently, many potential cardiolipin species can exist (PMID: 16226238).

## Reactions and transport
1. NADH + Dihydroxyacetone phosphate + Hydrogen Ion => NAD + Glycerol 3-phosphate; catalysed by Glycerol-3-phosphate dehydrogenase [NAD(+)], cytoplasmic (GPD1)
2. Isotridecanoyl-CoA + Glycerol 3-phosphate => Coenzyme A + LPA(i-13:0/0:0); catalysed by Glycerol-3-phosphate acyltransferase 1, mitochondrial (GPAM)
3. Isotetracosanoyl-CoA + LPA(i-13:0/0:0) => Coenzyme A + PA(i-13:0/i-24:0); catalysed by 1-acyl-sn-glycerol-3-phosphate acyltransferase epsilon (AGPAT5)
4. Cytidine triphosphate + PA(i-13:0/i-24:0) => CDP-DG(i-13:0/i-24:0) + Pyrophosphate; catalysed by Phosphatidate cytidylyltransferase 2 (CDS2); EC 2.7.7.41
5. CDP-DG(i-13:0/i-24:0) + Glycerol 3-phosphate => Cytidine monophosphate + PGP(i-13:0/i-24:0); catalysed by CDP-diacylglycerol--glycerol-3-phosphate 3-phosphatidyltransferase, mitochondrial (PGS1); EC 2.7.8.5
6. Water + PGP(i-13:0/i-24:0) => PG(i-13:0/i-24:0) + Phosphate; catalysed by Phosphatidylglycerophosphatase and protein-tyrosine phosphatase 1 (PTPMT1)
7. PG(i-13:0/i-24:0) + CDP-DG(i-19:0/a-25:0) => Cytidine monophosphate + CL(i-13:0/i-24:0/i-19:0/a-25:0); catalysed by Cardiolipin synthase (CRLS1)

## Linked pathways
Glycolysis via Dihydroxyacetone phosphate

## Proteins
Phosphatidate cytidylyltransferase 2 (CDS2, O95674); Cardiolipin synthase (CRLS1, Q9UJA2); CDP-diacylglycerol--glycerol-3-phosphate 3-phosphatidyltransferase, mitochondrial (PGS1, Q32NB8); Glycerol-3-phosphate acyltransferase 1, mitochondrial (GPAM, Q9HCL2); Glycerol-3-phosphate dehydrogenase [NAD(+)], cytoplasmic (GPD1, P21695); Phosphatidylglycerophosphatase and protein-tyrosine phosphatase 1 (PTPMT1, Q8WUK0); 1-acyl-sn-glycerol-3-phosphate acyltransferase epsilon (AGPAT5, Q9NUQ2)

## Metabolites
CDP-DG(i-13:0/i-24:0); CDP-DG(i-19:0/a-25:0); CL(i-13:0/i-24:0/i-19:0/a-25:0); Coenzyme A; Cytidine monophosphate; Cytidine triphosphate; Dihydroxyacetone phosphate; Glycerol 3-phosphate; Hydrogen Ion; Isotetracosanoyl-CoA; Isotridecanoyl-CoA; LPA(i-13:0/0:0); NAD; NADH; PA(i-13:0/i-24:0); PG(i-13:0/i-24:0); PGP(i-13:0/i-24:0); Phosphate; Pyrophosphate; Water

## References
PMID 16678169, PMID 21173190, PMID 22409430, PMID 18238778, PMID 16460752, PMID 24549054, PMID 7772607, PMID 14702039, PMID 17974005